One subsystem of 580026.0 (lanl/friendlyNets), a genome-scale metabolic model of Adlercreutzia mucosicola: 8 reactions and 11 genes.
The model file names no subsystems; reactions are grouped by the subsystem or pathway that their identifiers have in BiGG, VMH, KEGG or MetaCyc, so a group may be only a fragment of its pathway.

reaction | equation | compartment | EC | gene rule | PMID
Pyruvate:carbon-dioxide ligase (ADP-forming) | ATP + Pyruvate + H2CO3 -> Oxaloacetate + ADP + Phosphate + H+ | cytosol | 6.4.1.1 | WP_257482971.1 or WP_257482902.1 | -
acetyl-CoA:oxaloacetate C-acetyltransferase (thioester-hydrolysing) | H2O + Acetyl-CoA + Oxaloacetate -> CoA + H+ + Citrate | cytosol | 2.3.3.1, 2.3.3.16, 2.3.3.3 | WP_235715455.1 | -
citrate hydro-lyase (cis-aconitate-forming) | Citrate <-> H2O + cis-Aconitate | cytosol | 4.2.1.3, 4.2.1.4 | WP_028027602.1 | -
isocitrate hydro-lyase (cis-aconitate-forming) | Isocitrate <-> cis-Aconitate + H2O | cytosol | 4.2.1.3 | WP_028027602.1 | -
(S)-malate hydro-lyase (fumarate-forming) | L-Malate <-> H2O + Fumarate | cytosol | 4.2.1.2 | WP_028027327.1 or WP_028027326.1 | -
Isocitrate:NADP+ oxidoreductase (decarboxylating) | Isocitrate + NADP <-> NADPH + H+ + Oxalosuccinate | cytosol | 1.1.1.42 | WP_028026558.1 | -
oxalosuccinate carboxy-lyase (2-oxoglutarate-forming) | Oxalosuccinate + H+ -> CO2 + 2-Oxoglutarate | cytosol | 1.1.1.42, 4.1.1.- | WP_028026558.1 | -
2-oxoglutarate:ferredoxin oxidoreductase (decarboxylating) | CoA + 2-Oxoglutarate + 2 Oxidizedferredoxin -> CO2 + H+ + Succinyl-CoA + 2 Reducedferredoxin | cytosol | 1.2.7.3 | WP_028026267.1 or WP_035021457.1 or WP_028026266.1 or WP_028026269.1 | -

Subsystem: Citrate cycle (TCA cycle)